# Sulfur cycle - Vibrio owensii
KEGG pathway vow01320
Organism: Vibrio owensii (Prokaryotes > Bacteria > other Gammaproteobacteria > Vibrio)
Derived from the reference map by orthology, which does not show that the pathway is active here.
Class: Pathway map

Sulfur is one of the six most common chemical elements CHNOPS that constitute living organisms. This map shows a biogeochemical cycle of sulfur compounds and how different microorganisms are responsible for chemical transformations under different environments including atmospheric, hydrospheric and lithospheric environments. Details of chemical reactions and responsible enzymes are shown in map00920 for Sulfur metabolism. Here chemical transformations are represented by KEGG modules, including sulfur reduction from elemental sulfur to hydrogen sulfide by sulfur-reducing bacteria and archaea, sulfide oxidation from hydrogen sulfide to elemental sulfur by sulfur-oxidizing phototrophs, sulfur oxidataion from thiosulfate to sulfate by sulfur-oxidizing chemotrophs, dissimilatory sulfate reduction by sulfate-reducing bacteria and archaea, and assimilatory sulfate reduction by both prokaryotes and eukaryotes excluding animals.

Assimilatory sulfate reduction, sulfate => H2S (module M00176, complete in this genome):
Step 1: Sulfate => Adenylyl sulfate. ATP + Sulfate <=> Diphosphate + Adenylyl sulfate (R00529, EC 2.7.7.4). Catalysed by sulfate adenylyltransferase subunit 1: A9237_06745; sulfate adenylyltransferase subunit 2: A9237_06750.
Step 2: Adenylyl sulfate => 3'-Phosphoadenylyl sulfate. ATP + Adenylyl sulfate <=> ADP + 3'-Phosphoadenylyl sulfate (R00509, EC 2.7.1.25). Catalysed by adenylylsulfate kinase: A9237_06735.
Step 3: 3'-Phosphoadenylyl sulfate => Sulfite. Thioredoxin + 3'-Phosphoadenylyl sulfate <=> Thioredoxin disulfide + Sulfite + Adenosine 3',5'-bisphosphate (R02021, EC 1.8.4.8). Catalysed by phosphoadenosine phosphosulfate reductase: A9237_10105.
Step 4: Sulfite => Hydrogen sulfide. Hydrogen sulfide + 3 NADP+ + 3 H2O <=> Sulfite + 3 NADPH + 3 H+ (R00858, EC 1.8.1.2). Catalysed by sulfite reductase (NADPH) flavoprotein alpha-component: A9237_10095; sulfite reductase (NADPH) hemoprotein beta-component: A9237_10100.

Further reactions:
  Thiosulfate => Tetrathionate. 2 Thiosulfate + 2 Ferricytochrome c <=> Tetrathionate + 2 Ferrocytochrome c (R00029, EC 1.8.2.2). Catalysed by thiosulfate dehydrogenase: A9237_14045.
  Hydrogen sulfide => L-Cysteine. O-Acetyl-L-serine + Hydrogen sulfide <=> L-Cysteine + Acetate (R00897, EC 2.5.1.47). Catalysed by cysteine synthase: A9237_03595, A9237_04350.
  Links Tetrathionate and Thiosulfate. Tetrathionate + 2 e- <=> 2 Thiosulfate (R10150). Catalysed by tetrathionate reductase subunit A: A9237_14055; tetrathionate reductase subunit B: A9237_14065; tetrathionate reductase subunit C: A9237_14060.

Modules complete in this genome:
  Cysteine biosynthesis, serine => cysteine (M00021)
  Assimilatory sulfate reduction, sulfate => H2S (M00176)
